Cardiolipin Biosynthesis CL(16:0/16:0/22:5(7Z,10Z,13Z,16Z,19Z)/22:5(7Z,10Z,13Z,16Z,19Z)) (SMP0092513, PW093534)

Organism: Rattus norvegicus
Category: Metabolic

Description:
Cardiolipin (CL) is an important component of the inner mitochondrial membrane where it constitutes about 20% of the total lipid composition. It is essential for the optimal function of numerous enzymes that are involved in mitochondrial energy metabolism (Wikipedia). Cardiolipin biosynthesis occurs mainly in the mitochondria, but there also exists an alternative synthesis route for CDP-diacylglycerol that takes place in the endoplasmic reticulum. This second route may supplement this pathway. All membrane-localized enzymes are coloured dark green in the image. First, dihydroxyacetone phosphate (or glycerone phosphate) from glycolysis is used by the cytosolic enzyme glycerol-3-phosphate dehydrogenase [NAD(+)] to synthesize sn-glycerol 3-phosphate. Second, the mitochondrial outer membrane enzyme glycerol-3-phosphate acyltransferase esterifies an acyl-group to the sn-1 position of sn-glycerol 3-phosphate to form 1-acyl-sn-glycerol 3-phosphate (lysophosphatidic acid or LPA). Third, the enzyme 1-acyl-sn-glycerol-3-phosphate acyltransferase converts LPA into phosphatidic acid (PA or 1,2-diacyl-sn-glycerol 3-phosphate) by esterifying an acyl-group to the sn-2 position of the glycerol backbone. PA is then transferred to the inner mitochondrial membrane to continue cardiolipin synthesis. Fourth, magnesium-dependent phosphatidate cytidylyltransferase catalyzes the conversion of PA into CDP-diacylglycerol. Fifth, CDP-diacylglycerol--glycerol-3-phosphate 3-phosphatidyltransferase synthesizes phosphatidylglycerophosphate (PGP). Sixth, phosphatidylglycerophosphatase and protein-tyrosine phosphatase dephosphorylates PGP to form phosphatidylglycerol (PG). Last, cardiolipin synthase catalyzes the synthesis of cardiolipin by transferring a phosphatidyl group from a second CDP-diacylglycerol to PG. It requires a divalent metal cation cofactor.

Reactions:
1. NADH + Dihydroxyacetone phosphate + Hydrogen Ion => NAD + Glycerol 3-phosphate; catalyst: Glycerol-3-phosphate dehydrogenase [NAD(+)], cytoplasmic (Gpd1l)
2. Palmityl-CoA + Glycerol 3-phosphate => Coenzyme A + LPA(16:0/0:0); catalyst: Glycerol-3-phosphate acyltransferase 2, mitochondrial (Gpat2)
3. Palmityl-CoA + LPA(16:0/0:0) => Coenzyme A + PA(16:0/16:0); catalyst: 1-acylglycerol-3-phosphate O-acyltransferase 1
4. Transport: PA(16:0/16:0) [Mitochondrial Outer Membrane] => PA(16:0/16:0) [Mitochondrial Inner Membrane]
5. Cytidine triphosphate + PA(16:0/16:0) => Pyrophosphate + CDP-DG(16:0/16:0); catalyst: Phosphatidate cytidylyltransferase (Cds2); EC 2.7.7.41
6. Glycerol 3-phosphate + CDP-DG(16:0/16:0) => Cytidine monophosphate + PGP(16:0/16:0); catalyst: CDP-diacylglycerol--glycerol-3-phosphate 3-phosphatidyltransferase (Pgs1); EC 2.7.8.5
7. Water + PGP(16:0/16:0) => PG(16:0/16:0) + Phosphate; catalyst: Phosphatidylglycerophosphatase and protein-tyrosine phosphatase 1 (Ptpmt1)
8. PG(16:0/16:0) + CDP-DG(22:5(7Z,10Z,13Z,16Z,19Z)/22:5(7Z,10Z,13Z,16Z,19Z)) => Cytidine monophosphate + CL(16:0/16:0/22:5(7Z,10Z,13Z,16Z,19Z)/22:5(7Z,10Z,13Z,16Z,19Z)); catalyst: Cardiolipin synthase (CMP-forming) (Crls1)

Linked pathways:
Glycolysis via Dihydroxyacetone phosphate

Proteins:
Phosphatidate cytidylyltransferase (Cds2, G3V8W2); Phosphatidylglycerophosphatase and protein-tyrosine phosphatase 1 (Ptpmt1, G3V7B6); CDP-diacylglycerol--glycerol-3-phosphate 3-phosphatidyltransferase (Pgs1, D4A5W8); Cardiolipin synthase (CMP-forming) (Crls1, Q5U2V5); Glycerol-3-phosphate dehydrogenase [NAD(+)] (Gpd1l, D3ZAP9); Glycerol-3-phosphate acyltransferase 2, mitochondrial (Gpat2, D3ZI76); 1-acylglycerol-3-phosphate O-acyltransferase 1

Metabolites:
CDP-DG(16:0/16:0); CDP-DG(22:5(7Z,10Z,13Z,16Z,19Z)/22:5(7Z,10Z,13Z,16Z,19Z)); CL(16:0/16:0/22:5(7Z,10Z,13Z,16Z,19Z)/22:5(7Z,10Z,13Z,16Z,19Z)); Coenzyme A; Cytidine monophosphate; Cytidine triphosphate; Dihydroxyacetone phosphate; Glycerol 3-phosphate; Hydrogen Ion; LPA(16:0/0:0); NAD; NADH; PA(16:0/16:0); PG(16:0/16:0); PGP(16:0/16:0); Palmityl-CoA; Phosphate; Pyrophosphate; Water